One subsystem of Path2Models BMID000000142042, a genome-scale metabolic model of Streptococcus gallolyticus (strain UCN34): 25 reactions and 19 genes.
The model assigns no subsystems; reactions are grouped by the KEGG pathway of their KEGG reaction, so a group may be only a fragment of its pathway. Arrows are two-way because the pipeline did not curate directions.

- H2O + L-glutamine zwitterion + 5-phosphoribosyl diphosphate ⇌ diphosphate(3-) + 5-phosphonato-D-ribosylaminium(1-) + L-glutamate in the intracellular. 5-phosphoribosylamine:diphosphate phospho-alpha-D-ribosyltransferase (glutamate-amidating) (EC 2.4.2.14), encoded by GALLO_0027.
- H2O + 2 ATP + L-glutamine zwitterion + bicarbonate ⇌ 2 H(+) + carbamoyl phosphate(2-) + 2 ADP + L-glutamate + phosphate in the intracellular. hydrogen-carbonate:L-glutamine amido-ligase (ADP-forming, carbamate-phosphorylating) (EC 6.3.5.5), encoded by GALLO_1333 or GALLO_1334.
- H(+) + N-carbamoyl-L-aspartate(2-) + phosphate ⇌ carbamoyl phosphate(2-) + L-aspartate(1-) in the intracellular. carbamoyl-phosphate:L-aspartate carbamoyltransferase (EC 2.1.3.2), encoded by GALLO_1335.
- H(+) + IMP(2-) + L-aspartate(1-) + GTP ⇌ 2 H(+) + GDP(2-) + N(6)-(1,2-dicarboxylatoethyl)-AMP(4-) + phosphate in the intracellular. IMP:L-aspartate ligase (GDP-forming) (EC 6.3.4.4), encoded by GALLO_2134.
- AMP + fumarate(2-) ⇌ N(6)-(1,2-dicarboxylatoethyl)-AMP(4-) in the intracellular. N6-(1,2-dicarboxyethyl)AMP AMP-lyase (fumarate-forming) (EC 4.3.2.2), encoded by GALLO_0037.
- H(+) + diphosphate(3-) + AMP + L-asparagine zwitterion ⇌ NH4(+) + ATP + L-aspartate(1-) in the intracellular. L-aspartate:ammonia ligase (AMP-forming) (EC 6.3.1.1, 6.3.5.4), encoded by GALLO_0534 or GALLO_1881.
- NH4(+) + L-aspartate(1-) ⇌ L-asparagine zwitterion + H2O in the intracellular. L-Asparagine amidohydrolase (EC 3.5.1.1, 3.5.1.38, 3.5.5.4), encoded by GALLO_1881 or GALLO_0534.
- H2O + ATP + L-glutamine zwitterion + L-aspartate(1-) ⇌ H(+) + diphosphate(3-) + AMP + L-asparagine zwitterion + L-glutamate in the intracellular. L-aspartate:L-glutamine amido-ligase (AMP-forming) (EC 6.3.5.4), encoded by GALLO_0534 or GALLO_1881 or GALLO_1990 or GALLO_1991.
- pyruvate + L-glutamate ⇌ 2-oxoglutarate + L-alanine zwitterion in the intracellular. L-Alanine:2-oxoglutarate aminotransferase (EC 2.6.1.2), encoded by GALLO_1877.
- H(+) + 2-oxoglutarate + L-glutamine zwitterion + NADPH ⇌ NADP(+) + 2 L-glutamate in the intracellular. L-Glutamate:NADP+ oxidoreductase (transaminating) (EC 1.4.1.13), encoded by GALLO_1990 or GALLO_1991 or GALLO_1293.
- H(+) + NADH(2-) + 2-oxoglutarate + L-glutamine zwitterion ⇌ NAD(+) + 2 L-glutamate in the intracellular. L-glutamate:NAD+ oxidoreductase (transaminating) (EC 1.4.1.14), encoded by GALLO_1990 or GALLO_1991 or GALLO_1293.
- H2O + NADP(+) + L-glutamate ⇌ H(+) + NH4(+) + 2-oxoglutarate + NADPH in the intracellular. L-Glutamate:NADP+ oxidoreductase (deaminating) (EC 1.4.1.13, 1.4.1.2, 1.4.1.3, 1.4.1.4), encoded by GALLO_1293 or GALLO_1990 or GALLO_1991.
- H2O + NAD(+) + L-glutamate ⇌ H(+) + NADH(2-) + NH4(+) + 2-oxoglutarate in the intracellular. L-glutamate:NAD+ oxidoreductase (deaminating) (EC 1.4.1.2, 1.4.1.3, 1.4.1.4), encoded by GALLO_1293 or GALLO_1990 or GALLO_1991.
- oxaloacetate + L-glutamate ⇌ 2-oxoglutarate + L-aspartate(1-) in the intracellular. L-Aspartate:2-oxoglutarate aminotransferase (EC 2.6.1.1), encoded by GALLO_1877.
- H2O + dioxygen + L-aspartate(1-) ⇌ NH4(+) + hydrogen peroxide + oxaloacetate in the intracellular. L-Aspartic acid:oxygen oxidoreductase (deaminating) (EC 1.4.3.15, 1.4.3.16, 1.4.3.2), encoded by GALLO_1936.
- H(+) + L-glutamine zwitterion + ADP + phosphate ⇌ NH4(+) + ATP + L-glutamate in the intracellular. L-Glutamate:ammonia ligase (ADP-forming) (EC 6.3.1.2), encoded by GALLO_1992.
- L-glutamine zwitterion + beta-D-fructofuranose 6-phosphate(2-) ⇌ 2-ammonio-2-deoxy-D-glucopyranose 6-phosphate(1-) + L-glutamate in the intracellular. L-glutamine:D-fructose-6-phosphate isomerase (deaminating) (EC 2.6.1.16), encoded by GALLO_0992 or GALLO_0666.
- H2O + L-glutamine zwitterion ⇌ NH4(+) + L-glutamate in the intracellular. L-Glutamine amidohydrolase (EC 1.4.1.13, 1.4.7.1, 3.5.1.2, 3.5.1.38, 4.3.3.6, 6.3.5.4, 6.3.5.5), encoded by GALLO_1992.
- H2O + L-alanine zwitterion + NAD(+) ⇌ H(+) + NADH(2-) + NH4(+) + pyruvate in the intracellular. L-Alanine:NAD+ oxidoreductase (deaminating) (EC 1.4.1.1), encoded by GALLO_1877.
- 2 H(+) + NADH(2-) + succinate(2-) ⇌ 4-oxobutanoate + H2O + NAD(+) in the intracellular. Succinate-semialdehyde:NAD+ oxidoreductase (EC 1.2.1.16, 1.2.1.24), encoded by GALLO_0925.
- 2 H(+) + succinate(2-) + NADPH ⇌ 4-oxobutanoate + H2O + NADP(+) in the intracellular. Succinate-semialdehyde:NADP+ oxidoreductase (EC 1.2.1.16, 1.2.1.79), encoded by GALLO_0925.
- pyruvate + glycine ⇌ L-alanine zwitterion + glyoxylate in the intracellular. L-Alanine:glyoxylate aminotransferase (EC 2.6.1.44), encoded by GALLO_1877.
- pyruvate + L-aspartate(1-) ⇌ L-alanine zwitterion + oxaloacetate in the intracellular. L-alanine:oxaloacetate aminotransferase (EC 2.6.1.12), encoded by GALLO_1877.
- H(+) + diphosphate(3-) + AMP + (N(omega)-L-arginino)succinate(1-) ⇌ L-citrulline zwitterion + ATP + L-aspartate(1-) in the intracellular. L-Citrulline:L-aspartate ligase (AMP-forming) (EC 6.3.4.5), encoded by GALLO_2081.
- L-argininium(1+) + fumarate(2-) ⇌ (N(omega)-L-arginino)succinate(1-) in the intracellular. 2-(Nomega-L-arginino)succinate arginine-lyase (fumarate-forming) (EC 4.3.2.1), encoded by GALLO_2080.

Genes: GALLO_0027, GALLO_0037, GALLO_2134, GALLO_1333, GALLO_1334, GALLO_1335, GALLO_0534, GALLO_1881, GALLO_1936, GALLO_2081, GALLO_2080, GALLO_1877, GALLO_0925, GALLO_1990, GALLO_1991, GALLO_1293, GALLO_1992, GALLO_0992, GALLO_0666

Subsystem: Alanine, aspartate and glutamate metabolism